One subsystem of Staphylococcus aureus subsp. aureus JH1 SEED model (ModelSEED/ProjectNotebooks), a genome-scale metabolic model of Staphylococcus aureus subsp. aureus JH1: 13 reactions and 9 genes.

1. L-threonine ammonia-lyase, EC 4.3.1.19
   L-Threonine -> NH3 + 2-Oxobutyrate  (cytosol)
   Genes: peg.793

2. (S)-2-Aceto-2-hydroxybutanoate pyruvate-lyase (carboxylating), EC 2.2.1.6
   2-Oxobutyrate + 2-Hydroxyethyl-ThPP <-> TPP + 2-Aceto-2-hydroxybutanoate  (cytosol)
   Genes: peg.785 and peg.786

3. 2-Acetolactate pyruvate-lyase (carboxylating), EC 2.2.1.6
   TPP + ALCTT <-> Pyruvate + 2-Hydroxyethyl-ThPP  (cytosol)
   Genes: peg.785 and peg.786

4. (S)-2-Aceto-2-hydroxybutanoate:NADP+ oxidoreductase (isomerizing), EC 1.1.1.86
   2-Aceto-2-hydroxybutanoate <-> (R)-3-Hydroxy-3-methyl-2-oxopentanoate  (cytosol)
   Genes: peg.787

5. (R)-2,3-Dihydroxy-3-methylpentanoate:NADP+ oxidoreductase, EC 1.1.1.86
   NADP + 2,3-Dihydroxy-3-methylvalerate <-> NADPH + H+ + (R)-3-Hydroxy-3-methyl-2-oxopentanoate  (cytosol)
   Genes: peg.787

6. (R)-2,3-Dihydroxy-3-methylbutanoate:NADP+ oxidoreductase, EC 1.1.1.86
   NADP + 2,3-Dihydroxy-isovalerate <-> NADPH + H+ + 2-Oxo-3-hydroxyisovalerate  (cytosol)
   Genes: peg.787

7. 2-Acetolactate methylmutase, EC 5.4.99.3
   ALCTT <-> 2-Oxo-3-hydroxyisovalerate  (cytosol)
   Genes: peg.787

8. 2,3-Dihydroxy-3-methylbutanoate hydro-lyase, EC 4.2.1.9
   2,3-Dihydroxy-isovalerate -> H2O + 3-Methyl-2-oxobutanoate  (cytosol)
   Genes: peg.784

9. 3-Carboxy-3-hydroxy-4-methylpentanoate 3-methyl-2-oxobutanoate-lyase, EC 2.3.3.13
   H2O + Acetyl-CoA + 3-Methyl-2-oxobutanoate -> CoA + H+ + 2-Isopropylmalate  (cytosol)
   Genes: peg.789

10. 2-Isopropylmalate hydro-lyase, EC 4.2.1.33
   2-Isopropylmalate <-> H2O + 2-Isopropylmaleate  (cytosol)
   Genes: peg.791

11. 3-Isopropylmalate hydro-lyase, EC 4.2.1.33
   3-Isopropylmalate <-> H2O + 2-Isopropylmaleate  (cytosol)
   Genes: peg.792 and peg.791

12. (R)-2,3-Dihydroxy-3-methylpentanoate hydro-lyase, EC 4.2.1.9
   2,3-Dihydroxy-3-methylvalerate -> H2O + 3MOP  (cytosol)
   Genes: peg.784

13. 3-Isopropylmalate:NAD+ oxidoreductase, EC 1.1.1.85
   NAD + 3-Isopropylmalate <-> NADH + H+ + 2-isopropyl-3-oxosuccinate  (cytosol)
   Genes: peg.790

Genes: peg.791, peg.789, peg.787, peg.793, peg.784, peg.785, peg.786, peg.790, peg.792

Subsystem: Branched-Chain Amino Acid Biosynthesis